Citrate cycle (TCA cycle) in Komagataella pastoris
Subsystem of Pichia pastoris (edkerk/PichiaPastoris-GEM), a genome-scale metabolic model of Komagataella pastoris. It holds 18 reactions and 15 genes.

1. (S)-malate:NAD+ oxidoreductase
   NAD+_C21H28N7O14P2 + (S)-Malate_C4H6O5 <-> H+_H + NADH_C21H29N7O14P2 + Oxaloacetate_C4H4O5  (mitochondrion)
   Genes: PAS_chr2-1_0238

2. acetyl-CoA:oxaloacetate C-acetyltransferase (thioester-hydrolysing)
   Acetyl-CoA_C23H38N7O17P3S + Oxaloacetate_C4H4O5 + H2O_H2O -> CoA_C21H36N7O16P3S + Citrate_C6H8O7  (mitochondrion)
   Genes: PAS_chr1-1_0475

3. succinyl-CoA:enzyme N6-(dihydrolipoyl)lysine S-succinyltransferase
   CoA_C21H36N7O16P3S + [Dihydrolipoyllysine-residue succinyltransferase] S-succinyldihydrolipoyllysine_C12H20NO4S2R -> Enzyme N6-(dihydrolipoyl)lysine_C8H16NOS2R + Succinyl-CoA_C25H40N7O19P3S  (mitochondrion)
   Genes: PAS_chr1-3_0094

4. enzyme N6-(dihydrolipoyl)lysine:NAD+ oxidoreductase
   Enzyme N6-(dihydrolipoyl)lysine_C8H16NOS2R + NAD+_C21H28N7O14P2 -> H+_H + Enzyme N6-(lipoyl)lysine_C8H14NOS2R + NADH_C21H29N7O14P2  (mitochondrion)
   Genes: PAS_chr2-2_0048

5. 2-oxoglutarate dehydrogenase complex: oxoglutarate dehydrogenase
   Enzyme N6-(lipoyl)lysine_C8H14NOS2R + 3-Carboxy-1-hydroxypropyl-ThPP_C16H25N4O10P2S -> Thiamin diphosphate_C12H19N4O7P2S + [Dihydrolipoyllysine-residue succinyltransferase] S-succinyldihydrolipoyllysine_C12H20NO4S2R  (mitochondrion)
   Genes: PAS_chr2-1_0089

6. oxoglutarate dehydrogenase (succinyl-transferring);
   Thiamin diphosphate_C12H19N4O7P2S + 2-Oxoglutarate_C5H6O5 -> CO2_CO2 + 3-Carboxy-1-hydroxypropyl-ThPP_C16H25N4O10P2S  (mitochondrion)
   Genes: PAS_chr2-1_0089

7. Succinate:CoA ligase (GDP-forming)
   CoA_C21H36N7O16P3S + GTP_C10H16N5O14P3 + Succinate_C4H6O4 -> Orthophosphate_H3PO4 + Succinyl-CoA_C25H40N7O19P3S + GDP_C10H15N5O11P2  (mitochondrion)
   Genes: PAS_chr3_0831 and PAS_chr2-2_0407

8. citrate hydroxymutase
   Citrate_C6H8O7 <-> Isocitrate_C6H8O7  (mitochondrion)
   Genes: (PAS_chr3_0659) or (PAS_chr1-3_0104)

9. Isocitrate:NADP+ oxidoreductase
   NAD+_C21H28N7O14P2 + Isocitrate_C6H8O7 -> H+_H + NADH_C21H29N7O14P2 + Oxalosuccinate_C6H6O7  (mitochondrion)
   Genes: PAS_chr2-1_0120 and PAS_chr4_0580

10. oxalosuccinate carboxy-lyase (2-oxoglutarate-forming)
   Oxalosuccinate_C6H6O7 -> CO2_CO2 + 2-Oxoglutarate_C5H6O5  (mitochondrion)
   Genes: PAS_chr2-1_0120 and PAS_chr4_0580

11. acetyl-CoA:oxaloacetate C-acetyltransferase (thioester-hydrolysing)
   Acetyl-CoA_C23H38N7O17P3S + H2O_H2O + Oxaloacetate_C4H4O5 -> CoA_C21H36N7O16P3S + Citrate_C6H8O7  (peroxisome)

12. citrate hydroxymutase
   Citrate_C6H8O7 <-> Isocitrate_C6H8O7  (peroxisome)

13. (S)-malate hydro-lyase (fumarate-forming)
   (S)-Malate_C4H6O5 <-> H2O_H2O + Fumarate_C4H4O4  (mitochondrion)
   Genes: PAS_chr3_0647

14. (S)-malate hydro-lyase (fumarate-forming)
   (S)-Malate_C4H6O5 <-> H2O_H2O + Fumarate_C4H4O4  (cytosol)
   Genes: PAS_chr3_0647

15. citrate hydroxymutase
   Citrate_C6H8O7 <-> Isocitrate_C6H8O7  (cytosol)

16. Isocitrate:NADP+ oxidoreductase
   NADP+_C21H29N7O17P3 + Isocitrate_C6H8O7 -> H+_H + NADPH_C21H30N7O17P3 + Oxalosuccinate_C6H6O7  (cytosol)
   Genes: PAS_chr2-1_0580 and PAS_chr1-1_0233

17. oxalosuccinate carboxy-lyase (2-oxoglutarate-forming)
   Oxalosuccinate_C6H6O7 -> CO2_CO2 + 2-Oxoglutarate_C5H6O5  (cytosol)
   Genes: PAS_chr2-1_0580 and PAS_chr1-1_0233

18. (S)-malate:NAD+ oxidoreductase
   NAD+_C21H28N7O14P2 + (S)-Malate_C4H6O5 <-> NADH_C21H29N7O14P2 + H+_H + Oxaloacetate_C4H4O5  (cytosol)
   Genes: PAS_chr4_0815